AGORA2 Escherichia coli ONT H33 str C48 93: Nitrogen metabolism
Organism: Escherichia coli ONT H33 str C48 93
6 reactions and 3 genes.

- Cyanate + H2O → Carbamate in the cytosol. carbamate hydro-lyase (EC 4.2.1.104), encoded by C4893_RS20865. MetaNetX MNXR17227.
- Carbamate + 2 H+ ⇌ CO2 + Ammonium in the cytosol. carbamate hydro-lyase (EC 4.2.1.104), encoded by C4893_RS20865. MetaNetX MNXR81877.
- Cyanate + H+ + Bicarbonate ⇌ Carbamate + CO2 in the cytosol. Cyanate C-N-lyase, encoded by C4893_RS20865.
- NADH + 2 Nitric oxide + 2 O2 → H+ + NAD+ + 2 Nitrate in the cytosol. nitric oxide dioxygenase (EC 1.14.12.17), encoded by 1090930.3.2560_88.peg. MetaNetX MNXR3849.
- NADPH + 2 Nitric oxide + 2 O2 → H+ + NADP+ + 2 Nitrate in the cytosol. nitric oxide dioxygenase (EC 1.14.12.17), encoded by 1090930.3.2560_88.peg. MetaNetX MNXR3850.
- H2O + 2 H+ + (-)-Ureidoglycolate → CO2 + glyoxylate + 2 Ammonium in the cytosol. Ureidoglycolate hydrolase (EC 3.5.3.19), encoded by C4893_RS16360. MetaNetX MNXR84388.